Pathway: Metabolic pathways - Paracoccus sp. AK26 (part 1 of 8)
KEGG pathway paak01100
Organism: Paracoccus sp. AK26 (Prokaryotes > Bacteria > Alphaproteobacteria > Paracoccus)
Projected from a reference pathway through KEGG orthologs, so not all of it need apply to this organism.
Class: Pathway map

Fatty acid biosynthesis, elongation (module M00083, complete in this genome):
1. Acetyl-[acyl-carrier protein] + Malonyl-[acyl-carrier protein] <=> Acetoacetyl-[acp]. Acetyl-[acyl-carrier protein] + Malonyl-[acyl-carrier protein] <=> Acetoacetyl-[acp] + CO2 + Acyl-carrier protein (R04355, EC 2.3.1.179, 2.3.1.41). Catalysed by 3-oxoacyl-[acyl-carrier-protein] synthase I: fabB (FIU66_09080); 3-oxoacyl-[acyl-carrier-protein] synthase II: fabF (FIU66_05345).
2. Acetoacetyl-[acp] <=> (3R)-3-Hydroxybutanoyl-[acyl-carrier protein]. (3R)-3-Hydroxybutanoyl-[acyl-carrier protein] + NADP+ <=> Acetoacetyl-[acp] + NADPH + H+ (R04533, EC 1.1.1.100). Catalysed by 3-oxoacyl-[acyl-carrier protein] reductase: fabG (FIU66_12775), FIU66_13390, FIU66_15840.
3. (3R)-3-Hydroxybutanoyl-[acyl-carrier protein] <=> But-2-enoyl-[acyl-carrier protein]. (3R)-3-Hydroxybutanoyl-[acyl-carrier protein] <=> But-2-enoyl-[acyl-carrier protein] + H2O (R04428, EC 4.2.1.59). Catalysed by 3-hydroxyacyl-[acyl-carrier protein] dehydratase / trans-2-decenoyl-[acyl-carrier protein] isomerase: fabA (FIU66_09075); 3-hydroxyacyl-[acyl-carrier-protein] dehydratase: fabZ (FIU66_04115).
4. But-2-enoyl-[acyl-carrier protein] <=> Butyryl-[acp]. Butyryl-[acp] + NAD+ <=> But-2-enoyl-[acyl-carrier protein] + NADH + H+ (R04429, EC 1.3.1.9). Catalysed by enoyl-[acyl-carrier protein] reductase I: fabI (FIU66_04625), FIU66_09085. Alternatively: Butyryl-[acp] + NADP+ <=> But-2-enoyl-[acyl-carrier protein] + NADPH + H+ (R04430, EC 1.3.1.10). Catalysed by enoyl-[acyl-carrier protein] reductase I: fabI, FIU66_09085.
5. Butyryl-[acp] + Malonyl-[acyl-carrier protein] <=> 3-Oxohexanoyl-[acp]. Butyryl-[acp] + Malonyl-[acyl-carrier protein] <=> 3-Oxohexanoyl-[acp] + CO2 + Acyl-carrier protein (R04952, EC 2.3.1.179, 2.3.1.41). Catalysed by 3-oxoacyl-[acyl-carrier-protein] synthase I: fabB; 3-oxoacyl-[acyl-carrier-protein] synthase II: fabF.
6. 3-Oxohexanoyl-[acp] <=> (3R)-3-Hydroxyhexanoyl-[acyl-carrier protein]. (3R)-3-Hydroxyhexanoyl-[acyl-carrier protein] + NADP+ <=> 3-Oxohexanoyl-[acp] + NADPH + H+ (R04953, EC 1.1.1.100). Catalysed by 3-oxoacyl-[acyl-carrier protein] reductase: fabG, FIU66_13390, FIU66_15840.
7. (3R)-3-Hydroxyhexanoyl-[acyl-carrier protein] <=> trans-Hex-2-enoyl-[acp]. (3R)-3-Hydroxyhexanoyl-[acyl-carrier protein] <=> trans-Hex-2-enoyl-[acp] + H2O (R04954, EC 4.2.1.59). Catalysed by 3-hydroxyacyl-[acyl-carrier protein] dehydratase / trans-2-decenoyl-[acyl-carrier protein] isomerase: fabA; 3-hydroxyacyl-[acyl-carrier-protein] dehydratase: fabZ.
8. trans-Hex-2-enoyl-[acp] <=> Hexanoyl-[acp]. Hexanoyl-[acp] + NAD+ <=> trans-Hex-2-enoyl-[acp] + NADH + H+ (R04955, EC 1.3.1.9). Catalysed by enoyl-[acyl-carrier protein] reductase I: fabI, FIU66_09085. Alternatively: Hexanoyl-[acp] + NADP+ <=> trans-Hex-2-enoyl-[acp] + NADPH + H+ (R04956, EC 1.3.1.10). Catalysed by enoyl-[acyl-carrier protein] reductase I: fabI, FIU66_09085.
9. Hexanoyl-[acp] + Malonyl-[acyl-carrier protein] <=> 3-Oxooctanoyl-[acp]. Hexanoyl-[acp] + Malonyl-[acyl-carrier protein] <=> 3-Oxooctanoyl-[acp] + CO2 + Acyl-carrier protein (R04957, EC 2.3.1.179, 2.3.1.41). Catalysed by 3-oxoacyl-[acyl-carrier-protein] synthase I: fabB; 3-oxoacyl-[acyl-carrier-protein] synthase II: fabF.
10. 3-Oxooctanoyl-[acp] <=> (3R)-3-Hydroxyoctanoyl-[acyl-carrier protein]. (3R)-3-Hydroxyoctanoyl-[acyl-carrier protein] + NADP+ <=> 3-Oxooctanoyl-[acp] + NADPH + H+ (R04536, EC 1.1.1.100). Catalysed by 3-oxoacyl-[acyl-carrier protein] reductase: fabG, FIU66_13390, FIU66_15840.
11. (3R)-3-Hydroxyoctanoyl-[acyl-carrier protein] <=> trans-Oct-2-enoyl-[acp]. (3R)-3-Hydroxyoctanoyl-[acyl-carrier protein] <=> trans-Oct-2-enoyl-[acp] + H2O (R04537, EC 4.2.1.59). Catalysed by 3-hydroxyacyl-[acyl-carrier protein] dehydratase / trans-2-decenoyl-[acyl-carrier protein] isomerase: fabA; 3-hydroxyacyl-[acyl-carrier-protein] dehydratase: fabZ.
12. trans-Oct-2-enoyl-[acp] <=> Octanoyl-[acp]. Octanoyl-[acp] + NAD+ <=> trans-Oct-2-enoyl-[acp] + NADH + H+ (R04958, EC 1.3.1.9). Catalysed by enoyl-[acyl-carrier protein] reductase I: fabI, FIU66_09085. Alternatively: Octanoyl-[acp] + NADP+ <=> trans-Oct-2-enoyl-[acp] + NADPH + H+ (R04959, EC 1.3.1.10). Catalysed by enoyl-[acyl-carrier protein] reductase I: fabI, FIU66_09085.
13. Octanoyl-[acp] + Malonyl-[acyl-carrier protein] <=> 3-Oxodecanoyl-[acp]. Octanoyl-[acp] + Malonyl-[acyl-carrier protein] <=> 3-Oxodecanoyl-[acp] + CO2 + Acyl-carrier protein (R04960, EC 2.3.1.179, 2.3.1.41). Catalysed by 3-oxoacyl-[acyl-carrier-protein] synthase I: fabB; 3-oxoacyl-[acyl-carrier-protein] synthase II: fabF.
14. 3-Oxodecanoyl-[acp] <=> (3R)-3-Hydroxydecanoyl-[acyl-carrier protein]. (3R)-3-Hydroxydecanoyl-[acyl-carrier protein] + NADP+ <=> 3-Oxodecanoyl-[acp] + NADPH (R04534, EC 1.1.1.100). Catalysed by 3-oxoacyl-[acyl-carrier protein] reductase: fabG, FIU66_13390, FIU66_15840.
15. (3R)-3-Hydroxydecanoyl-[acyl-carrier protein] <=> trans-Dec-2-enoyl-[acp]. (3R)-3-Hydroxydecanoyl-[acyl-carrier protein] <=> trans-Dec-2-enoyl-[acp] + H2O (R04535, EC 4.2.1.59). Catalysed by 3-hydroxyacyl-[acyl-carrier protein] dehydratase / trans-2-decenoyl-[acyl-carrier protein] isomerase: fabA; 3-hydroxyacyl-[acyl-carrier-protein] dehydratase: fabZ.
16. trans-Dec-2-enoyl-[acp] <=> Decanoyl-[acp]. Decanoyl-[acp] + NAD+ <=> trans-Dec-2-enoyl-[acp] + NADH + H+ (R04961, EC 1.3.1.9). Catalysed by enoyl-[acyl-carrier protein] reductase I: fabI, FIU66_09085. Alternatively: Decanoyl-[acp] + NADP+ <=> trans-Dec-2-enoyl-[acp] + NADPH + H+ (R04962, EC 1.3.1.10). Catalysed by enoyl-[acyl-carrier protein] reductase I: fabI, FIU66_09085.
17. Decanoyl-[acp] + Malonyl-[acyl-carrier protein] <=> 3-Oxododecanoyl-[acp]. Decanoyl-[acp] + Malonyl-[acyl-carrier protein] <=> 3-Oxododecanoyl-[acp] + CO2 + Acyl-carrier protein (R04963, EC 2.3.1.179, 2.3.1.41). Catalysed by 3-oxoacyl-[acyl-carrier-protein] synthase I: fabB; 3-oxoacyl-[acyl-carrier-protein] synthase II: fabF.
18. 3-Oxododecanoyl-[acp] <=> (3R)-3-Hydroxydodecanoyl-[acyl-carrier protein]. (3R)-3-Hydroxydodecanoyl-[acyl-carrier protein] + NADP+ <=> 3-Oxododecanoyl-[acp] + NADPH + H+ (R04964, EC 1.1.1.100). Catalysed by 3-oxoacyl-[acyl-carrier protein] reductase: fabG, FIU66_13390, FIU66_15840.
19. (3R)-3-Hydroxydodecanoyl-[acyl-carrier protein] <=> trans-Dodec-2-enoyl-[acp]. (3R)-3-Hydroxydodecanoyl-[acyl-carrier protein] <=> trans-Dodec-2-enoyl-[acp] + H2O (R04965, EC 4.2.1.59). Catalysed by 3-hydroxyacyl-[acyl-carrier protein] dehydratase / trans-2-decenoyl-[acyl-carrier protein] isomerase: fabA; 3-hydroxyacyl-[acyl-carrier-protein] dehydratase: fabZ.
20. trans-Dodec-2-enoyl-[acp] <=> Dodecanoyl-[acyl-carrier protein]. Dodecanoyl-[acyl-carrier protein] + NAD+ <=> trans-Dodec-2-enoyl-[acp] + NADH + H+ (R04724, EC 1.3.1.9). Catalysed by enoyl-[acyl-carrier protein] reductase I: fabI, FIU66_09085. Alternatively: Dodecanoyl-[acyl-carrier protein] + NADP+ <=> trans-Dodec-2-enoyl-[acp] + NADPH + H+ (R04725, EC 1.3.1.10). Catalysed by enoyl-[acyl-carrier protein] reductase I: fabI, FIU66_09085.
21. Dodecanoyl-[acyl-carrier protein] + Malonyl-[acyl-carrier protein] <=> 3-Oxotetradecanoyl-[acp]. Dodecanoyl-[acyl-carrier protein] + Malonyl-[acyl-carrier protein] <=> 3-Oxotetradecanoyl-[acp] + CO2 + Acyl-carrier protein (R04726, EC 2.3.1.179, 2.3.1.41). Catalysed by 3-oxoacyl-[acyl-carrier-protein] synthase I: fabB; 3-oxoacyl-[acyl-carrier-protein] synthase II: fabF.
22. 3-Oxotetradecanoyl-[acp] <=> (3R)-3-Hydroxytetradecanoyl-[acyl-carrier protein]. (3R)-3-Hydroxytetradecanoyl-[acyl-carrier protein] + NADP+ <=> 3-Oxotetradecanoyl-[acp] + NADPH + H+ (R04566, EC 1.1.1.100). Catalysed by 3-oxoacyl-[acyl-carrier protein] reductase: fabG, FIU66_13390, FIU66_15840.
23. (3R)-3-Hydroxytetradecanoyl-[acyl-carrier protein] <=> trans-Tetradec-2-enoyl-[acp]. (3R)-3-Hydroxytetradecanoyl-[acyl-carrier protein] <=> trans-Tetradec-2-enoyl-[acp] + H2O (R04568, EC 4.2.1.59). Catalysed by 3-hydroxyacyl-[acyl-carrier protein] dehydratase / trans-2-decenoyl-[acyl-carrier protein] isomerase: fabA; 3-hydroxyacyl-[acyl-carrier-protein] dehydratase: fabZ.
24. trans-Tetradec-2-enoyl-[acp] <=> Tetradecanoyl-[acp]. Tetradecanoyl-[acp] + NAD+ <=> trans-Tetradec-2-enoyl-[acp] + NADH + H+ (R04966, EC 1.3.1.9). Catalysed by enoyl-[acyl-carrier protein] reductase I: fabI, FIU66_09085. Alternatively: Tetradecanoyl-[acp] + NADP+ <=> trans-Tetradec-2-enoyl-[acp] + NADPH + H+ (R04967, EC 1.3.1.10). Catalysed by enoyl-[acyl-carrier protein] reductase I: fabI, FIU66_09085.
25. Tetradecanoyl-[acp] + Malonyl-[acyl-carrier protein] <=> 3-Oxohexadecanoyl-[acp]. Tetradecanoyl-[acp] + Malonyl-[acyl-carrier protein] <=> 3-Oxohexadecanoyl-[acp] + CO2 + Acyl-carrier protein (R04968, EC 2.3.1.179, 2.3.1.41). Catalysed by 3-oxoacyl-[acyl-carrier-protein] synthase I: fabB; 3-oxoacyl-[acyl-carrier-protein] synthase II: fabF.
26. 3-Oxohexadecanoyl-[acp] <=> (3R)-3-Hydroxypalmitoyl-[acyl-carrier protein]. (3R)-3-Hydroxypalmitoyl-[acyl-carrier protein] + NADP+ <=> 3-Oxohexadecanoyl-[acp] + NADPH + H+ (R04543, EC 1.1.1.100). Catalysed by 3-oxoacyl-[acyl-carrier protein] reductase: fabG, FIU66_13390, FIU66_15840.
27. (3R)-3-Hydroxypalmitoyl-[acyl-carrier protein] <=> trans-Hexadec-2-enoyl-[acp]. (3R)-3-Hydroxypalmitoyl-[acyl-carrier protein] <=> trans-Hexadec-2-enoyl-[acp] + H2O (R04544, EC 4.2.1.59). Catalysed by 3-hydroxyacyl-[acyl-carrier protein] dehydratase / trans-2-decenoyl-[acyl-carrier protein] isomerase: fabA; 3-hydroxyacyl-[acyl-carrier-protein] dehydratase: fabZ.
28. trans-Hexadec-2-enoyl-[acp] <=> Hexadecanoyl-[acp]. Hexadecanoyl-[acp] + NAD+ <=> trans-Hexadec-2-enoyl-[acp] + NADH + H+ (R04969, EC 1.3.1.9). Catalysed by enoyl-[acyl-carrier protein] reductase I: fabI, FIU66_09085. Alternatively: Hexadecanoyl-[acp] + NADP+ <=> trans-Hexadec-2-enoyl-[acp] + NADPH + H+ (R04970, EC 1.3.1.10). Catalysed by enoyl-[acyl-carrier protein] reductase I: fabI, FIU66_09085.

Ethylmalonyl pathway (module M00373, complete in this genome):
1. Acetyl-CoA <=> Acetoacetyl-CoA. 2 Acetyl-CoA <=> CoA + Acetoacetyl-CoA (R00238, EC 2.3.1.9). Catalysed by acetyl-CoA C-acetyltransferase: FIU66_00310, FIU66_00795, FIU66_02500, FIU66_06490, FIU66_15685.
2. Acetoacetyl-CoA <=> (R)-3-Hydroxybutanoyl-CoA. (R)-3-Hydroxybutanoyl-CoA + NADP+ <=> Acetoacetyl-CoA + NADPH + H+ (R01977, EC 1.1.1.36). Catalysed by acetoacetyl-CoA reductase: phbB (FIU66_02495).
3. (R)-3-Hydroxybutanoyl-CoA <=> Crotonoyl-CoA. (R)-3-Hydroxybutanoyl-CoA <=> Crotonoyl-CoA + H2O (R03027, EC 4.2.1.55). Catalysed by 3-hydroxybutyryl-CoA dehydratase: FIU66_09615.
4. Crotonoyl-CoA <=> (2S)-Ethylmalonyl-CoA. (2S)-Ethylmalonyl-CoA + NADP+ <=> Crotonoyl-CoA + CO2 + NADPH + H+ (R09291, EC 1.3.1.85). Catalysed by crotonyl-CoA carboxylase/reductase: ccrA (FIU66_03190).
5. (2S)-Ethylmalonyl-CoA <=> (2R)-Ethylmalonyl-CoA (R09979, EC 5.1.99.1). Catalysed by methylmalonyl-CoA/ethylmalonyl-CoA epimerase: mce (FIU66_10570).
6. (2R)-Ethylmalonyl-CoA <=> (2S)-Methylsuccinyl-CoA (R09292, EC 5.4.99.63). Catalysed by ethylmalonyl-CoA mutase: FIU66_03195.
7. (2S)-Methylsuccinyl-CoA <=> 2-Methylfumaryl-CoA. (2S)-Methylsuccinyl-CoA + Electron-transferring flavoprotein <=> 2-Methylfumaryl-CoA + Reduced electron-transferring flavoprotein (R09293, EC 1.3.8.12). Catalysed by (2S)-methylsuccinyl-CoA dehydrogenase: FIU66_02420.
8. 2-Methylfumaryl-CoA <=> L-erythro-3-Methylmalyl-CoA. L-erythro-3-Methylmalyl-CoA <=> 2-Methylfumaryl-CoA + H2O (R05076, EC 4.2.1.148). Catalysed by 2-methylfumaryl-CoA hydratase: FIU66_10015.
9. L-erythro-3-Methylmalyl-CoA <=> Propanoyl-CoA + Glyoxylate. Propanoyl-CoA + Glyoxylate <=> L-erythro-3-Methylmalyl-CoA (R00934, EC 4.1.3.24). Catalysed by malyl-CoA/(S)-citramalyl-CoA lyase: FIU66_06855.
10. Glyoxylate <=> L-Malyl-CoA. L-Malyl-CoA <=> Acetyl-CoA + Glyoxylate (R00473, EC 4.1.3.24). Catalysed by malyl-CoA/(S)-citramalyl-CoA lyase: FIU66_06855.
11. L-Malyl-CoA <=> (S)-Malate. L-Malyl-CoA + H2O <=> (S)-Malate + CoA (R10612, EC 3.1.2.30). Catalysed by (3S)-malyl-CoA thioesterase: FIU66_10030.
12. From the product of step 9: Propanoyl-CoA <=> (S)-Methylmalonyl-CoA. ATP + Propanoyl-CoA + HCO3- <=> ADP + Orthophosphate + (S)-Methylmalonyl-CoA (R01859, EC 6.4.1.3). Catalysed by propionyl-CoA carboxylase alpha subunit: FIU66_05950; propionyl-CoA carboxylase beta subunit: FIU66_05970; acetyl-CoA/propionyl-CoA/long-chain acyl-CoA carboxylase, biotin carboxylase, biotin carboxyl carrier protein: FIU66_00330.
13. (S)-Methylmalonyl-CoA <=> (R)-Methylmalonyl-CoA. (R)-Methylmalonyl-CoA <=> (S)-Methylmalonyl-CoA (R02765, EC 5.1.99.1). Catalysed by methylmalonyl-CoA/ethylmalonyl-CoA epimerase: mce.
14. (R)-Methylmalonyl-CoA <=> Succinyl-CoA (R00833, EC 5.4.99.2). Catalysed by methylmalonyl-CoA mutase: scpA (FIU66_05935).

Pentose phosphate pathway (Pentose phosphate cycle) (module M00004, complete in this genome):
1. beta-D-Glucose 6-phosphate <=> D-Glucono-1,5-lactone 6-phosphate. beta-D-Glucose 6-phosphate + NADP+ <=> D-Glucono-1,5-lactone 6-phosphate + NADPH + H+ (R02736, EC 1.1.1.363, 1.1.1.49). Catalysed by glucose-6-phosphate 1-dehydrogenase: zwf (FIU66_07955). Alternatively: beta-D-Glucose 6-phosphate + NAD+ <=> D-Glucono-1,5-lactone 6-phosphate + NADH + H+ (R10907, EC 1.1.1.363). Catalysed by glucose-6-phosphate 1-dehydrogenase: zwf.
2. D-Glucono-1,5-lactone 6-phosphate <=> 6-Phospho-D-gluconate. D-Glucono-1,5-lactone 6-phosphate + H2O <=> 6-Phospho-D-gluconate (R02035, EC 3.1.1.31). Catalysed by 6-phosphogluconolactonase: pgl (FIU66_07950).
3. 6-Phospho-D-gluconate <=> D-Ribulose 5-phosphate. 6-Phospho-D-gluconate + NADP+ <=> D-Ribulose 5-phosphate + CO2 + NADPH + H+ (R01528, EC 1.1.1.44). Catalysed by 6-phosphogluconate dehydrogenase: gndA (FIU66_08770). Alternatively: 6-Phospho-D-gluconate + NAD+ <=> D-Ribulose 5-phosphate + CO2 + NADH + H+ (R10221, EC 1.1.1.343). Catalysed by 6-phosphogluconate dehydrogenase: gndA.
4. D-Ribulose 5-phosphate <=> D-Xylulose 5-phosphate (R01529, EC 5.1.3.1). Catalysed by ribulose-phosphate 3-epimerase: FIU66_13380.
5. From the product of step 3: D-Ribulose 5-phosphate <=> D-Ribose 5-phosphate. D-Ribose 5-phosphate <=> D-Ribulose 5-phosphate (R01056, EC 5.3.1.6). Catalysed by ribose 5-phosphate isomerase A: rpiA (FIU66_09810).
6. D-Ribose 5-phosphate + D-Xylulose 5-phosphate <=> Sedoheptulose 7-phosphate + D-Glyceraldehyde 3-phosphate. Sedoheptulose 7-phosphate + D-Glyceraldehyde 3-phosphate <=> D-Ribose 5-phosphate + D-Xylulose 5-phosphate (R01641, EC 2.2.1.1). Catalysed by transketolase: tkt (FIU66_09010).
7. Sedoheptulose 7-phosphate + D-Glyceraldehyde 3-phosphate <=> D-Erythrose 4-phosphate + D-Fructose 6-phosphate (R08575, EC 2.2.1.2). Catalysed by transaldolase: fsa (FIU66_01390).
8. D-Erythrose 4-phosphate + D-Xylulose 5-phosphate <=> D-Fructose 6-phosphate + D-Glyceraldehyde 3-phosphate. D-Fructose 6-phosphate + D-Glyceraldehyde 3-phosphate <=> D-Erythrose 4-phosphate + D-Xylulose 5-phosphate (R01067, EC 2.2.1.1). Catalysed by transketolase: tkt.
9. D-Fructose 6-phosphate <=> alpha-D-Glucose 6-phosphate. alpha-D-Glucose 6-phosphate <=> D-Fructose 6-phosphate (R13199, EC 5.3.1.9). Catalysed by glucose-6-phosphate isomerase: FIU66_07945.
10. alpha-D-Glucose 6-phosphate <=> beta-D-Glucose 6-phosphate (R02739, EC 5.3.1.9). Catalysed by glucose-6-phosphate isomerase: FIU66_07945.

Citrate cycle (TCA cycle, Krebs cycle) (module M00009, complete in this genome):
1. Acetyl-CoA + Oxaloacetate <=> Citrate. Citrate + CoA <=> Acetyl-CoA + H2O + Oxaloacetate (R00351, EC 2.3.3.1). Catalysed by citrate synthase: FIU66_12445.
2. Citrate <=> Isocitrate. Citrate <=> cis-Aconitate + H2O (R01325, EC 4.2.1.3). Catalysed by aconitate hydratase: acnA (FIU66_09570), FIU66_16830. Then: Isocitrate <=> cis-Aconitate + H2O (R01900, EC 4.2.1.3). Catalysed by aconitate hydratase: acnA, FIU66_16830. Alternatively: Citrate <=> Isocitrate (R01324, EC 4.2.1.3). Catalysed by aconitate hydratase: acnA, FIU66_16830.
3. Isocitrate <=> 2-Oxoglutarate. Isocitrate + NADP+ <=> Oxalosuccinate + NADPH + H+ (R01899, EC 1.1.1.42). Catalysed by isocitrate dehydrogenase: FIU66_02865. Then: Oxalosuccinate <=> 2-Oxoglutarate + CO2 (R00268, EC 1.1.1.42). Catalysed by isocitrate dehydrogenase: FIU66_02865. Alternatively: Isocitrate + NADP+ <=> 2-Oxoglutarate + CO2 + NADPH + H+ (R00267, EC 1.1.1.42). Catalysed by isocitrate dehydrogenase: FIU66_02865.
4. 2-Oxoglutarate + Enzyme N6-(lipoyl)lysine => [Dihydrolipoyllysine-residue succinyltransferase] S-succinyldihydrolipoyllysine. 2-Oxoglutarate + Thiamin diphosphate <=> 3-Carboxy-1-hydroxypropyl-ThPP + CO2 (R00621, EC 1.2.4.2). Catalysed by 2-oxoglutarate dehydrogenase E1 component: FIU66_10080. Then: 3-Carboxy-1-hydroxypropyl-ThPP + Enzyme N6-(lipoyl)lysine <=> [Dihydrolipoyllysine-residue succinyltransferase] S-succinyldihydrolipoyllysine + Thiamin diphosphate (R03316, EC 1.2.4.2). Catalysed by 2-oxoglutarate dehydrogenase E1 component: FIU66_10080. Alternatively: 2-Oxoglutarate + Enzyme N6-(lipoyl)lysine <=> [Dihydrolipoyllysine-residue succinyltransferase] S-succinyldihydrolipoyllysine + CO2 (R01700, EC 1.2.4.2). Catalysed by 2-oxoglutarate dehydrogenase E1 component: FIU66_10080.
5. [Dihydrolipoyllysine-residue succinyltransferase] S-succinyldihydrolipoyllysine => Succinyl-CoA + Enzyme N6-(dihydrolipoyl)lysine. Succinyl-CoA + Enzyme N6-(dihydrolipoyl)lysine <=> CoA + [Dihydrolipoyllysine-residue succinyltransferase] S-succinyldihydrolipoyllysine (R02570, EC 2.3.1.61). Catalysed by 2-oxoglutarate dehydrogenase E2 component (dihydrolipoamide succinyltransferase): odhB (FIU66_10085), FIU66_17415.
6. Enzyme N6-(dihydrolipoyl)lysine <=> Enzyme N6-(lipoyl)lysine. Enzyme N6-(dihydrolipoyl)lysine + NAD+ <=> Enzyme N6-(lipoyl)lysine + NADH + H+ (R07618, EC 1.8.1.4). Catalysed by dihydrolipoyl dehydrogenase: lpdA (FIU66_03780), FIU66_07495, lpdA (FIU66_10100).
7. Succinyl-CoA <=> Succinate. ATP + Succinate + CoA <=> ADP + Orthophosphate + Succinyl-CoA (R00405, EC 6.2.1.5). Catalysed by succinyl-CoA synthetase alpha subunit: sucD (FIU66_10055); succinyl-CoA synthetase beta subunit: sucC (FIU66_10050).
8. Succinate <=> Fumarate. Quinone + Succinate <=> Hydroquinone + Fumarate (R02164, EC 1.3.5.1). Catalysed by succinate dehydrogenase flavoprotein subunit: FIU66_10000; succinate dehydrogenase iron-sulfur subunit: FIU66_09980; succinate dehydrogenase cytochrome b subunit: sdhC (FIU66_10010); succinate dehydrogenase membrane anchor subunit: FIU66_10005.
9. Fumarate <=> (S)-Malate. (S)-Malate <=> Fumarate + H2O (R01082, EC 4.2.1.2). Catalysed by fumarate hydratase, class II: fumC (FIU66_06015).
10. (S)-Malate <=> Oxaloacetate. (S)-Malate + NAD+ <=> Oxaloacetate + NADH + H+ (R00342, EC 1.1.1.37). Catalysed by malate dehydrogenase: mdh (FIU66_10040).

Valine/isoleucine biosynthesis, pyruvate => valine / 2-oxobutanoate => isoleucine (module M00019, complete in this genome):
1. Pyruvate <=> (S)-2-Acetolactate. (S)-2-Acetolactate + CO2 <=> 2 Pyruvate (R00226, EC 2.2.1.6). Catalysed by acetolactate synthase I/II/III large subunit: FIU66_03705, FIU66_10530; acetolactate synthase I/III small subunit: ilvN (FIU66_10535).
2. (S)-2-Acetolactate <=> 3-Hydroxy-3-methyl-2-oxobutanoic acid (R05071, EC 1.1.1.86). Catalysed by ketol-acid reductoisomerase: ilvC (FIU66_12980).
3. 3-Hydroxy-3-methyl-2-oxobutanoic acid => (R)-2,3-Dihydroxy-3-methylbutanoate. (R)-2,3-Dihydroxy-3-methylbutanoate + NADP+ <=> 3-Hydroxy-3-methyl-2-oxobutanoic acid + NADPH + H+ (R04440, EC 1.1.1.86). Catalysed by ketol-acid reductoisomerase: ilvC.
* Alternative to steps 2-3: (S)-2-Acetolactate => (R)-2,3-Dihydroxy-3-methylbutanoate. (R)-2,3-Dihydroxy-3-methylbutanoate + NADP+ <=> (S)-2-Acetolactate + NADPH + H+ (R04439, EC 1.1.1.86). Catalysed by ketol-acid reductoisomerase: ilvC.
4. (R)-2,3-Dihydroxy-3-methylbutanoate <=> 3-Methyl-2-oxobutanoic acid. (R)-2,3-Dihydroxy-3-methylbutanoate <=> 3-Methyl-2-oxobutanoic acid + H2O (R04441, EC 4.2.1.9). Catalysed by dihydroxy-acid dehydratase: ilvD (FIU66_02250).
5. 3-Methyl-2-oxobutanoic acid <=> L-Valine. L-Valine + 2-Oxoglutarate <=> 3-Methyl-2-oxobutanoic acid + L-Glutamate (R01214, EC 2.6.1.42). Catalysed by branched-chain amino acid aminotransferase: FIU66_11940.
6. New starting compound: 2-Oxobutanoate <=> (S)-2-Aceto-2-hydroxybutanoate. Pyruvate + 2-Oxobutanoate <=> (S)-2-Aceto-2-hydroxybutanoate + CO2 (R08648, EC 2.2.1.6). Catalysed by acetolactate synthase I/II/III large subunit: FIU66_03705, FIU66_10530; acetolactate synthase I/III small subunit: ilvN.
7. (S)-2-Aceto-2-hydroxybutanoate <=> (R)-3-Hydroxy-3-methyl-2-oxopentanoate (R05069, EC 1.1.1.86). Catalysed by ketol-acid reductoisomerase: ilvC.
8. (R)-3-Hydroxy-3-methyl-2-oxopentanoate => (R)-2,3-Dihydroxy-3-methylpentanoate. (R)-2,3-Dihydroxy-3-methylpentanoate + NADP+ <=> (R)-3-Hydroxy-3-methyl-2-oxopentanoate + NADPH + H+ (R05068, EC 1.1.1.86). Catalysed by ketol-acid reductoisomerase: ilvC.
9. (R)-2,3-Dihydroxy-3-methylpentanoate <=> (S)-3-Methyl-2-oxopentanoic acid. (R)-2,3-Dihydroxy-3-methylpentanoate <=> (S)-3-Methyl-2-oxopentanoic acid + H2O (R05070, EC 4.2.1.9). Catalysed by dihydroxy-acid dehydratase: ilvD.
10. (S)-3-Methyl-2-oxopentanoic acid <=> L-Isoleucine. L-Isoleucine + 2-Oxoglutarate <=> (S)-3-Methyl-2-oxopentanoic acid + L-Glutamate (R02199, EC 2.6.1.42). Catalysed by branched-chain amino acid aminotransferase: FIU66_11940.

De novo purine biosynthesis, PRPP + glutamine => IMP (module M00048, complete in this genome):
1. 5-Phospho-alpha-D-ribose 1-diphosphate + L-Glutamine <=> 5-Phosphoribosylamine. 5-Phosphoribosylamine + Diphosphate + L-Glutamate <=> L-Glutamine + 5-Phospho-alpha-D-ribose 1-diphosphate + H2O (R01072, EC 2.4.2.14). Catalysed by amidophosphoribosyltransferase: FIU66_09125.
2. 5-Phosphoribosylamine <=> 5'-Phosphoribosylglycinamide. ATP + 5-Phosphoribosylamine + Glycine <=> ADP + Orthophosphate + 5'-Phosphoribosylglycinamide (R04144, EC 6.3.4.13). Catalysed by phosphoribosylamine---glycine ligase: purD (FIU66_08600).
3. 5'-Phosphoribosylglycinamide <=> 5'-Phosphoribosyl-N-formylglycinamide. 10-Formyltetrahydrofolate + 5'-Phosphoribosylglycinamide <=> Tetrahydrofolate + 5'-Phosphoribosyl-N-formylglycinamide (R04325, EC 2.1.2.2). Catalysed by phosphoribosylglycinamide formyltransferase 1: FIU66_05550.
4. 5'-Phosphoribosyl-N-formylglycinamide <=> 2-(Formamido)-N1-(5'-phosphoribosyl)acetamidine. ATP + 5'-Phosphoribosyl-N-formylglycinamide + L-Glutamine + H2O <=> ADP + Orthophosphate + 2-(Formamido)-N1-(5'-phosphoribosyl)acetamidine + L-Glutamate (R04463, EC 6.3.5.3). Catalysed by phosphoribosylformylglycinamidine synthase subunit PurS: purS (FIU66_06540); phosphoribosylformylglycinamidine synthase subunit PurQ / glutaminase: purQ (FIU66_02870); phosphoribosylformylglycinamidine synthase subunit PurL: purL (FIU66_09930).
5. 2-(Formamido)-N1-(5'-phosphoribosyl)acetamidine <=> Aminoimidazole ribotide. ATP + 2-(Formamido)-N1-(5'-phosphoribosyl)acetamidine <=> ADP + Orthophosphate + Aminoimidazole ribotide (R04208, EC 6.3.3.1). Catalysed by phosphoribosylformylglycinamidine cyclo-ligase: FIU66_05545.
6. Aminoimidazole ribotide <=> 5-Carboxyamino-1-(5-phospho-D-ribosyl)imidazole. ATP + Aminoimidazole ribotide + HCO3- <=> ADP + Orthophosphate + 5-Carboxyamino-1-(5-phospho-D-ribosyl)imidazole (R07404, EC 6.3.4.18). Catalysed by 5-(carboxyamino)imidazole ribonucleotide synthase: FIU66_09135.
7. 5-Carboxyamino-1-(5-phospho-D-ribosyl)imidazole <=> 1-(5-Phospho-D-ribosyl)-5-amino-4-imidazolecarboxylate (R07405, EC 5.4.99.18). Catalysed by 5-(carboxyamino)imidazole ribonucleotide mutase: purE (FIU66_09140).
8. 1-(5-Phospho-D-ribosyl)-5-amino-4-imidazolecarboxylate <=> 1-(5'-Phosphoribosyl)-5-amino-4-(N-succinocarboxamide)-imidazole. ATP + 1-(5-Phospho-D-ribosyl)-5-amino-4-imidazolecarboxylate + L-Aspartate <=> ADP + Orthophosphate + 1-(5'-Phosphoribosyl)-5-amino-4-(N-succinocarboxamide)-imidazole (R04591, EC 6.3.2.6). Catalysed by phosphoribosylaminoimidazole-succinocarboxamide synthase: FIU66_06535.
9. 1-(5'-Phosphoribosyl)-5-amino-4-(N-succinocarboxamide)-imidazole <=> 1-(5'-Phosphoribosyl)-5-amino-4-imidazolecarboxamide. 1-(5'-Phosphoribosyl)-5-amino-4-(N-succinocarboxamide)-imidazole <=> Fumarate + 1-(5'-Phosphoribosyl)-5-amino-4-imidazolecarboxamide (R04559, EC 4.3.2.2). Catalysed by adenylosuccinate lyase: FIU66_08500.
10. 1-(5'-Phosphoribosyl)-5-amino-4-imidazolecarboxamide <=> 1-(5'-Phosphoribosyl)-5-formamido-4-imidazolecarboxamide. 10-Formyltetrahydrofolate + 1-(5'-Phosphoribosyl)-5-amino-4-imidazolecarboxamide <=> Tetrahydrofolate + 1-(5'-Phosphoribosyl)-5-formamido-4-imidazolecarboxamide (R04560, EC 2.1.2.3). Catalysed by phosphoribosylaminoimidazolecarboxamide formyltransferase / IMP cyclohydrolase: purH (FIU66_12645).
11. 1-(5'-Phosphoribosyl)-5-formamido-4-imidazolecarboxamide <=> IMP. IMP + H2O <=> 1-(5'-Phosphoribosyl)-5-formamido-4-imidazolecarboxamide (R01127, EC 3.5.4.10). Catalysed by phosphoribosylaminoimidazolecarboxamide formyltransferase / IMP cyclohydrolase: purH.

Glycolysis (Embden-Meyerhof pathway), glucose => pyruvate (module M00001, complete in this genome):
1. alpha-D-Glucose <=> alpha-D-Glucose 6-phosphate. ATP + alpha-D-Glucose <=> ADP + alpha-D-Glucose 6-phosphate (R01786, EC 2.7.1.2). Catalysed by glucokinase: FIU66_00125.
2. alpha-D-Glucose 6-phosphate <=> D-Fructose 6-phosphate. Reaction R13199 (FIU66_07945), as in step 9 of module M00004.
3. D-Fructose 6-phosphate <=> D-Fructose 1,6-bisphosphate. ATP + D-Fructose 6-phosphate <=> ADP + D-Fructose 1,6-bisphosphate (R00756, EC 2.7.1.11). Catalysed by 6-phosphofructokinase 2: FIU66_02820.
4. D-Fructose 1,6-bisphosphate <=> Glycerone phosphate + D-Glyceraldehyde 3-phosphate (R01068, EC 4.1.2.13). Catalysed by fructose-bisphosphate aldolase, class II: FIU66_08985.
5. Glycerone phosphate <=> D-Glyceraldehyde 3-phosphate. D-Glyceraldehyde 3-phosphate <=> Glycerone phosphate (R01015, EC 5.3.1.1). Catalysed by triosephosphate isomerase (TIM): FIU66_09855.
6. D-Glyceraldehyde 3-phosphate <=> 3-Phospho-D-glyceroyl phosphate. D-Glyceraldehyde 3-phosphate + Orthophosphate + NAD+ <=> 3-Phospho-D-glyceroyl phosphate + NADH + H+ (R01061, EC 1.2.1.12, 1.2.1.59). Catalysed by glyceraldehyde 3-phosphate dehydrogenase (phosphorylating): gap (FIU66_08510); glyceraldehyde-3-phosphate dehydrogenase (NAD(P)+) (phosphorylating): FIU66_15295. Alternatively: D-Glyceraldehyde 3-phosphate + Orthophosphate + NADP+ <=> 3-Phospho-D-glyceroyl phosphate + NADPH + H+ (R01063, EC 1.2.1.59). Catalysed by glyceraldehyde-3-phosphate dehydrogenase (NAD(P)+) (phosphorylating): FIU66_15295.
7. 3-Phospho-D-glyceroyl phosphate <=> 3-Phospho-D-glycerate. ATP + 3-Phospho-D-glycerate <=> ADP + 3-Phospho-D-glyceroyl phosphate (R01512, EC 2.7.2.3). Catalysed by phosphoglycerate kinase: FIU66_10110.
8. 3-Phospho-D-glycerate <=> 2-Phospho-D-glycerate. 2-Phospho-D-glycerate <=> 3-Phospho-D-glycerate (R01518, EC 5.4.2.12). Catalysed by 2,3-bisphosphoglycerate-independent phosphoglycerate mutase: FIU66_01720.
9. 2-Phospho-D-glycerate <=> Phosphoenolpyruvate. 2-Phospho-D-glycerate <=> Phosphoenolpyruvate + H2O (R00658, EC 4.2.1.11). Catalysed by enolase 1/2/3: FIU66_06445.
10. Phosphoenolpyruvate <=> Pyruvate. ATP + Pyruvate <=> ADP + Phosphoenolpyruvate (R00200, EC 2.7.1.40). Catalysed by pyruvate kinase: pyk (FIU66_07660).

Gluconeogenesis, oxaloacetate => fructose-6P (module M00003, complete in this genome):
1. Oxaloacetate <=> Phosphoenolpyruvate. ATP + Oxaloacetate <=> ADP + Phosphoenolpyruvate + CO2 (R00341, EC 4.1.1.49). Catalysed by phosphoenolpyruvate carboxykinase (ATP): FIU66_11200.
2. Phosphoenolpyruvate <=> 2-Phospho-D-glycerate. Reaction R00658 (FIU66_06445), as in step 9 of module M00001.
3. 2-Phospho-D-glycerate <=> 3-Phospho-D-glycerate. Reaction R01518 (FIU66_01720), as in step 8 of module M00001.
4. 3-Phospho-D-glycerate <=> 3-Phospho-D-glyceroyl phosphate. Reaction R01512 (FIU66_10110), as in step 7 of module M00001.
5. 3-Phospho-D-glyceroyl phosphate <=> D-Glyceraldehyde 3-phosphate. Reaction R01061 (gap, FIU66_15295), as in step 6 of module M00001. Alternatively: Reaction R01063 (FIU66_15295), as in step 6 of module M00001.
6. D-Glyceraldehyde 3-phosphate <=> Glycerone phosphate. Reaction R01015 (FIU66_09855), as in step 5 of module M00001.
7. Glycerone phosphate + D-Glyceraldehyde 3-phosphate <=> D-Fructose 1,6-bisphosphate. Reaction R01068 (FIU66_08985), as in step 4 of module M00001.
8. D-Fructose 1,6-bisphosphate <=> D-Fructose 6-phosphate. D-Fructose 1,6-bisphosphate + H2O <=> D-Fructose 6-phosphate + Orthophosphate (R00762, EC 3.1.3.11). Catalysed by fructose-1,6-bisphosphatase I: FIU66_08990; fructose-1,6-bisphosphatase II / sedoheptulose-1,7-bisphosphatase: glpX (FIU66_12420).
